AGORA2 Staphylococcus aureus M0288: Pyruvate metabolism
Organism: Staphylococcus aureus M0288
22 reactions and 26 genes.

1. aldehyde dehydrogenase (aminoacetaldehyde, nad[c]) (AACGLYDH), EC 1.2.1.3
   Aminoacetaldehyde + H2O + NAD+ ⇌ Glycine + 2 H+ + NADH  (cytosol)
   Genes: B960_RS12485 or B960_RS11585

2. acetoin dehydrogenase (ACTD), EC 1.1.1.5
   (R)-Acetoin + NAD+ → Diacetyl + H+ + NADH  (cytosol)
   Genes: B960_RS15955

3. 2-Oxogluterate synthase (AKGS), EC 1.2.4.2, 1.8.1.4, 2.3.1.61
   CO2 + NADH + Succinyl-CoA → 2-Oxoglutarate + CoA + NAD+  (cytosol)
   Genes: B960_RS08555 or B960_RS08550

4. alcohol dehydrogenase (glycerol) (ALCD19), EC 1.1.1.1
   D-Glyceraldehyde + H+ + NADH ⇌ Glycerol + NAD+  (cytosol)
   Genes: B960_RS16065 or B960_RS04575

5. Dihydroxyacetone phosphotransferase (DHAPT), EC 2.7.1.121
   glycerone + Phosphoenolpyruvate → Dihydroxyacetone phosphate + Pyruvate  (cytosol)
   Genes: B960_RS04800 or B960_RS04800 or B960_RS04795 or B960_RS04790

6. D-Lactate Dehydrogenase (LDH_D), EC 1.1.1.28
   D-lactate + NAD+ ⇌ H+ + NADH + Pyruvate  (cytosol)
   Genes: B960_RS14470 or B960_RS14650

7. pyruvate formate lyase (PFL), EC 2.3.1.54
   CoA + Pyruvate → Acetyl-CoA + Formate  (cytosol)
   Genes: B960_RS16445 or B960_RS16450

8. acetaldehyde dehydrogenase (acetylating) (ACALD), EC 1.2.1.10
   Acetaldehyde + CoA + NAD+ ⇌ Acetyl-CoA + H+ + NADH  (cytosol)
   Genes: B960_RS16065

9. Acetyl-CoA:carbon-dioxide ligase (ADP-forming) (ACCOACL), EC 6.4.1.2
   Acetyl-CoA + Carboxybiotin-carboxyl-carrier protein → Holocarboxylase (biotin covalent bound to Lys residue of apoC) + Malonyl-CoA  (cytosol)
   Genes: B960_RS10290 and B960_RS10285

10. phosphotransacetylase (PTAr), EC 2.3.1.8
   Acetyl-CoA + phosphate ⇌ Acetyl phosphate + CoA  (cytosol)
   Genes: B960_RS04490

11. acetate kinase (ACKr), EC 2.7.2.1
   Acetate + ATP ⇌ Acetyl phosphate + ADP  (cytosol)
   Genes: B960_RS10340

12. acylphosphatase (2) (ACYP_2), EC 3.6.1.7
   Acetyl phosphate + H2O → Acetate + H+ + phosphate  (cytosol)
   Genes: B960_RS08510

13. pyruvate oxidase (POX), EC 1.2.2.2
   H2O + Pyruvate + Ubiquinone-8 → Acetate + CO2 + Ubiquinol-8  (cytosol)
   Genes: B960_RS14550 or B960_RS14550

14. pyruvate decarboxylase (PYRDC), EC 4.1.1.1
   H+ + Pyruvate → Acetaldehyde + CO2  (cytosol)
   Genes: B960_RS16260

15. Hydroxyacylglutathione Hydrolase (GLYOX), EC 3.1.2.6
   H2O + (R)-S-lactoylglutathionate(1-) → Reduced glutathione + H+ + D-lactate  (cytosol)
   Genes: B960_RS09445

16. D-Lactate dehydrogenase irreversible (D_LACD), EC 1.1.2.4, 1.1.2.5
   2 Ferricytochrome c + D-lactate → 2 Ferrocytochrome C + 2 H+ + Pyruvate  (cytosol)
   Genes: B960_RS14650 or B960_RS14470

17. D-lactate dehydrogenase (LDH_D2), EC 1.1.2.4
   D-lactate + Ubiquinone-8 → Pyruvate + Ubiquinol-8  (cytosol)
   Genes: B960_RS14470 or B960_RS14650

18. Lactaldehyde Dehydrogenase (LCADi), EC 1.2.1.22
   H2O + (S)-lactaldehyde + NAD+ → 2 H+ + L-lactate + NADH  (cytosol)
   Genes: B960_RS16160

19. L-Lactate dehydrogenase, irreversible (L_LACD)
   2 Ferricytochrome c + L-lactate → 2 Ferrocytochrome C + 2 H+ + Pyruvate  (cytosol)
   Genes: B960_RS14860 or B960_RS16520

20. L-Lactate dehydrogenase (ubiquinone) (L_LACD2), EC 1.1.2.3
   L-lactate + Ubiquinone-8 → Pyruvate + Ubiquinol-8  (cytosol)
   Genes: B960_RS14860 or B960_RS16520

21. L-Lactate dehydrogenase (menaquinone) (L_LACD3), EC 1.1.2.3
   L-lactate + Menaquinone 8 → Menaquinol 8 + Pyruvate  (cytosol)
   Genes: B960_RS16520 or B960_RS14860

22. Malic Enzyme (NADP) (ME2), EC 1.1.1.40
   L-malate + NADP+ → CO2 + NADPH + Pyruvate  (cytosol)
   Genes: B960_RS10295

Genes: B960_RS12485, B960_RS11585, B960_RS16065, B960_RS10290, B960_RS10285, B960_RS10340, B960_RS15955, B960_RS08510, B960_RS08555, B960_RS08550, B960_RS04575, B960_RS04800, B960_RS04795, B960_RS04790, B960_RS14650, B960_RS14470, B960_RS09445, B960_RS16160, B960_RS14860, B960_RS16520, B960_RS10295, B960_RS16445, B960_RS16450, B960_RS14550, B960_RS04490, B960_RS16260